Cholesterol metabolism in Rothia mucilaginosa NUM Rm6536
Subsystem of AGORA2 Rothia mucilaginosa NUM Rm6536, a genome-scale metabolic model of Rothia mucilaginosa NUM Rm6536, version 2.01. It holds 3 reactions and 2 genes.

1. Dimethylallyltranstransferase (DMATT), EC 2.5.1.1
   Dimethylallyl diphosphate + Isopentenyl diphosphate -> Geranyl diphosphate + Diphosphate  (cytosol)
   Genes: unknown gene and Rothia_mucilaginosa_NUM_Rm6536__.RAST.CDS.196 and unknown genes
   Rhea 22411; KEGG R01658; MetaNetX MNXR97512

2. Geranyltranstransferase (GRTT), EC 2.5.1.10
   Geranyl diphosphate + Isopentenyl diphosphate -> Farnesyl diphosphate + Diphosphate  (cytosol)
   Genes: Rothia_mucilaginosa_NUM_Rm6536__.RAST.CDS.1110 or unknown genes and Rothia_mucilaginosa_NUM_Rm6536__.RAST.CDS.196 and unknown gene)
   Rhea 19364; KEGG R02003; MetaNetX MNXR99634

3. Farnesyltranstransferase (FRTT), EC 2.5.1.29
   Farnesyl diphosphate + Isopentenyl diphosphate -> 2-trans,6-trans,10-trans-geranylgeranyl diphosphate(3-) + Diphosphate  (cytosol)
   Genes: Rothia_mucilaginosa_NUM_Rm6536__.RAST.CDS.1110 or Rothia_mucilaginosa_NUM_Rm6536__.RAST.CDS.196
   MetaNetX MNXR55435

Genes: Rothia_mucilaginosa_NUM_Rm6536__.RAST.CDS.196, Rothia_mucilaginosa_NUM_Rm6536__.RAST.CDS.1110